iPC815 (BioModels BIOMD0000001082): One carbon pool by folate
Organism: an unnamed organism
10 reactions and 10 genes.
The model assigns no subsystems; reactions are grouped by the KEGG pathway of their KEGG reaction, so a group may be only a fragment of its pathway.

reaction | equation | compartment | EC | gene rule | PMID
GARFT: Phosphoribosylglycinamide formyltransferase | 10-Formyltetrahydrofolate + N1-(5-Phospho-D-ribosyl)glycinamide ⇌ N2-Formyl-N1-(5-phospho-D-ribosyl)glycinamide + H+ + 5,6,7,8-Tetrahydrofolate | cytosol | 2.1.2.2 | purN | -
GHMT2r: Glycine hydroxymethyltransferase, reversible | L-Serine + 5,6,7,8-Tetrahydrofolate ⇌ Glycine + H2O + 5,10-Methylenetetrahydrofolate | cytosol | 2.1.2.1 | glyA | -
MTHFD: Methylenetetrahydrofolate dehydrogenase (NADP) | 5,10-Methylenetetrahydrofolate + NADP+ ⇌ 5,10-Methenyltetrahydrofolate + NADPH | cytosol | 1.5.1.5 | folD | -
MTHFC: Methenyltetrahydrofolate cyclohydrolase | H2O + 5,10-Methenyltetrahydrofolate ⇌ 10-Formyltetrahydrofolate + H+ | cytosol | 3.5.4.9, 1.5.1.15 | folD | -
AICART: Phosphoribosylaminoimidazolecarboxamide formyltransferase | 10-Formyltetrahydrofolate + 5-Amino-1-(5-Phospho-D-ribosyl)imidazole-4-carboxamide ⇌ 5-Formamido-1-(5-phospho-D-ribosyl)imidazole-4-carboxamide + 5,6,7,8-Tetrahydrofolate | cytosol | 2.1.2.3 | purH | -
DHFR: Dihydrofolate reductase | 7,8-Dihydrofolate + H+ + NADPH ⇌ NADP+ + 5,6,7,8-Tetrahydrofolate | cytosol | 1.5.1.3 | folA | -
FMETTRS: Methionyl-tRNA formyltransferase | 10-Formyltetrahydrofolate + L-Methionyl-tRNA (Met) → N-Formylmethionyl-tRNA + H+ + 5,6,7,8-Tetrahydrofolate | cytosol | 2.1.2.9 | fmt | -
MTHFR2: 5,10-methylenetetrahydrofolate reductase (NADH) | 2 H+ + 5,10-Methylenetetrahydrofolate + NADH → 5-Methyltetrahydrofolate + NAD+ | cytosol | 1.5.1.20 | metF | -
METS: Methionine synthase | 5-Methyltetrahydrofolate + L-Homocysteine → H+ + L-Methionine + 5,6,7,8-Tetrahydrofolate | cytosol | 2.1.1.13 | metH or metE | -
TMDS: Thymidylate synthase | DUMP + 5,10-Methylenetetrahydrofolate → 7,8-Dihydrofolate + DTMP | cytosol | 2.1.1.45 | thyA | -

Genes: purN, glyA, purH, folA, fmt, metH, metE, folD, metF, thyA